sucrose biosynthesis III in an organism or community that the file does not name
Subsystem of SRR22360838_bin.1 (ParkinsonLab/Chicken_microbiome), a genome-scale metabolic model of an organism or community that the file does not name. It holds 4 reactions and 1 gene.

1. D-glucose-6-phosphate aldose-ketose-isomerase, EC 5.3.1.9
   D-glucose-6-phosphate ⇌ D-fructose-6-phosphate  (cytosol)
   Genes: k141_17483_8250_6913
   KEGG R00771; MetaNetX MNXR106678

2. beta-D-Glucose 6-phosphate ketol-isomerase, EC 5.3.1.9
   beta-D-Glucose 6-phosphate ⇌ D-fructose-6-phosphate  (cytosol)
   Genes: k141_17483_8250_6913

3. alpha-D-Glucose 6-phosphate ketol-isomerase, EC 5.3.1.9
   D-glucose-6-phosphate ⇌ beta-D-Glucose 6-phosphate  (cytosol)
   Genes: k141_17483_8250_6913

4. alpha-D-Glucose 6-phosphate ketol-isomerase, EC 5.3.1.9
   6-O-phosphonato-alpha-D-glucopyranose ⇌ 6-O-phosphonato-beta-D-fructofuranose  (cytosol)
   Genes: k141_17483_8250_6913